KBase model GCF_001050475.1: Exchange and demand reactions
Organism: Companilactobacillus ginsenosidimutans
110 reactions.

Boundary reactions, extracellular space, leaves the system: Gly-Gln; ARSENOBETAINE; L-Serine; GLCN; BET; Gly-Cys; D-Alanine; Choline sulfate; D-Mannitol; L-methionine R-oxide; Sulfoacetate; hexanesulfonate; Gly-Met; Taurine; L-Cysteate; gly-asp-L; Vitamin B12; N-Acetyl-D-glucosamine; CELB; Butyro-betaine; Gly-Phe; Ornithine; Thyminose; Glycerol-3-phosphate; Isethionate; Thiamin; D-Methionine; Sorbitol; Hg2+; Sucrose; Maltose; Nitrite; MOPS; Ala-His; Uracil; Ursin; Cys-Gly; L-Malate; L-Glutamine; L-Valine; Ala-Gln; Cd2+; Cbl; L-alanylglycine; Ala-Leu; L-Methionine S-oxide; L-Glutamate; GLUM; L-Arabinose; Pb; L-Methionine; CO2; Vitamin B12r; L-Arginine; Gly-Tyr; Carnitine; Riboflavin; Galactose; ala-L-asp-L; Gly-Leu; methanesulfonate; ala-L-glu-L; L-Lysine; Nitrate; gly-glu-L; met-L-ala-L; Xylose; L-Leucine; 4-Hydroxy-benzylalcohol; D-Ribose; gly-pro-L; Glycerol; L-Inositol; TRHL; L-Proline; ethanesulfonate; Glycine; Salicin; L-Isoleucine; Dulcose; D-Mannose; L-Lactate; XAN; 2-Oxoglutarate; HYXN; D-Serine; butanesulfonate; Choline; ala-L-Thr-L; crotonobetaine; gly-asn-L; D-Fructose.
Boundary reactions, extracellular space, both ways: Ca2+; O2; H+; Sulfate; Mn2+; Cl-; fe3; K+; Co2+; Phosphate; Cu2+; Zn2+; Mg; D-Glucose; NH3; Na+; H2O.
Boundary reactions, cytosol, leaves the system: Biomass.